Pathway: Galactose metabolism - Methanothermobacter sp. KEPCO-1
KEGG pathway metk00052
Organism: Methanothermobacter sp. KEPCO-1 (Prokaryotes > Archaea > Methanobacteriota > Methanothermobacter)
Derived from the reference map by orthology, which does not show that the pathway is active here.
Class: Metabolism > Carbohydrate metabolism

UDP-Galf biosynthesis, UDP-Glc => UDP-Galf (module M01004, complete in this genome):
(1) UDP-glucose <=> UDP-alpha-D-galactose (R00291, EC 5.1.3.2). Catalysed by UDP-glucose 4-epimerase: galE (FVF72_08410).
(2) UDP-alpha-D-galactose <=> UDP-alpha-D-galactofuranose (R00505, EC 5.4.99.9). Catalysed by UDP-galactopyranose mutase: glf (FVF72_00645).

Further reactions:
D-Glucose 1-phosphate <=> UDP-glucose. UTP + D-Glucose 1-phosphate <=> Diphosphate + UDP-glucose (R00289, EC 2.7.7.9). Catalysed by UTP--glucose-1-phosphate uridylyltransferase: galU (FVF72_08395).
D-Glucose 1-phosphate <=> alpha-D-Glucose 6-phosphate (R00959, EC 5.4.2.2). Catalysed by phosphomannomutase / phosphoglucomutase: FVF72_02875, glmM (FVF72_03695).

Compounds on the reference map, across all species:
UDP-glucose; D-Glucose; UDP-alpha-D-galactose; D-Fructose 6-phosphate; Sucrose; D-Fructose; D-Glucose 1-phosphate; Glycerone phosphate; Glycerol; D-Glyceraldehyde 3-phosphate; D-Galactose; myo-Inositol; D-Mannose; Lactose; alpha-D-Glucose; alpha-D-Galactose 1-phosphate; Raffinose; D-Glyceraldehyde; alpha-D-Glucose 6-phosphate; D-Sorbitol; D-Tagatose; D-Galactonate; alpha-D-Galactose; D-Tagatose 6-phosphate; D-Galactose 6-phosphate; N-Acetyl-D-galactosamine; 2-Dehydro-3-deoxy-D-galactonate; alpha-D-Galactosyl-(1->3)-1D-myo-inositol; 2-Dehydro-3-deoxy-6-phospho-D-galactonate; Stachyose; Galactitol; D-Galactosamine; D-Galactono-1,5-lactone; D-Galactono-1,4-lactone; UDP-alpha-D-galactofuranose; D-Tagatose 1,6-bisphosphate; Lactose 6'-phosphate; Melibiitol; Epimelibiose; 3-beta-D-Galactosyl-sn-glycerol; Melibiose; D-Gal alpha 1->6D-Gal alpha 1->6D-Glucose; Galactan; Galactitol 1-phosphate; N-Acetyl-D-galactosamine 6-phosphate; D-Galactosamine 6-phosphate

Modules complete in this genome:
UDP-Galf biosynthesis, UDP-Glc => UDP-Galf (M01004)

Related pathways:
Glycolysis / Gluconeogenesis; Pentose phosphate pathway; Pentose and glucuronate interconversions; Fructose and mannose metabolism; Amino sugar and nucleotide sugar metabolism
